A KEGG organism pathway
Organism: Escherichia coli O145:H28 RM13516 (EHEC) (Prokaryotes > Bacteria > Enterobacteria > Escherichia)
Derived from the reference map by orthology, which does not show that the pathway is active here.

Interactions and regulation (reference wiring, genes placed by orthology):
- Key: -> activation, -| inhibition, => induced expression, =| repressed expression, --- binding, -+- dissociation, ..> indirect effect, -/- lost interaction, ... state change.
- C18G peptide -> phoQ
- phoQ -> phoP
- phoP => pagP; ECRM13516_2954 [arnB]; ECRM13516_2955 [arnC]; ECRM13516_2956 [arnA]; pmrJ; arnT; pmrL; pmrM; pmrD
- pmrD -> basR
- basR => ECRM13516_2954 [arnB]; ECRM13516_2955 [arnC]; ECRM13516_2956 [arnA]; pmrJ; arnT; pmrL; pmrM; eptA/yjdB
- basS -> basR
- sapA --- sapB
- sapD --- sapB
- sapF --- sapC
- cutF -> cpxA
- cpxA -> cpxR
- cpxR => amiA/amiB/ECRM13516_3544 [amiABC]; ycfS; htrA; dsbA; ppiA; marA
- marA => cmeA/acrA; cmeB/acrB; tolC
- cmeA/acrA --- cmeB/acrB
- the complex of cmeA/acrA + cmeB/acrB --- tolC
- lpxA -> KDO2-lipid A

Genes:
- phoQ (ECRM13516_1459): Sensor protein PhoQ [K07637; EC 2.7.13.3]
- phoP (ECRM13516_1460): Transcriptional regulatory protein PhoP [K07660]
- yhjW (ECRM13516_4337): Phosphoethanolamine transferase specific for the outer Kdo residue of lipopolysaccharide [K12975; EC 2.7.8.42]
- pagP (ECRM13516_0591): Lipid A acylation protein PagP, palmitoyltransferase [K12973; EC 2.3.1.251]
- ECRM13516_2954: UDP-4-amino-4-deoxy-L-arabinose--oxoglutarate aminotransferase [K07806; EC 2.6.1.87]
- ECRM13516_2955: undecaprenyl phosphate 4-deoxy-4-formamido-L-arabinose transferase [K10012; EC 2.4.2.53]
- ECRM13516_2956: bifunctional UDP-glucuronic acid decarboxylase/UDP-4-amino-4-deoxy-L-arabinose formyltransferase [K10011; EC 2.1.2.13, 1.1.1.305]
- pmrJ (ECRM13516_2957): Polymyxin resistance protein PmrJ, predicted deacetylase [K13014; EC 3.5.1.-]
- arnT (ECRM13516_2958): Polymyxin resistance protein ArnT, undecaprenyl phosphate-alpha-L-Ara4N transferase; Melittin resistance protein PqaB [K07264; EC 2.4.2.43]
- pmrL (ECRM13516_2959): Polymyxin resistance protein PmrL, sucrose-6 phosphate hydrolase [K12962]
- pmrM (ECRM13516_2960): Polymyxin resistance protein PmrM [K12963]
- pmrD (ECRM13516_2961): Polymyxin resistance protein PmrD [K19238]
- basS (ECRM13516_4995): Sensor protein basS/pmrB [K07643; EC 2.7.13.3]
- basR (ECRM13516_4996): Transcriptional regulatory protein basR/pmrA [K07771]
- eptA (ECRM13516_1177): Phosphoethanolamine transferase EptA specific for the 1 phosphate group of core-lipid A [K03760; EC 2.7.8.43]
- yjdB (ECRM13516_4997): Phosphoethanolamine transferase EptA specific for the 1 phosphate group of core-lipid A [K03760; EC 2.7.8.43]
- sapA (ECRM13516_1685): Peptide transport periplasmic protein sapA [K19226]
- sapB (ECRM13516_1684): Peptide transport system permease protein sapB [K19227]
- sapC (ECRM13516_1683): Peptide transport system permease protein sapC [K19228]
- sapD (ECRM13516_1682): Peptide transport system ATP-binding protein SapD [K19229]
- sapF (ECRM13516_1681): Peptide transport system ATP-binding protein sapF [K19230]
- cutF (ECRM13516_0203): Copper homeostasis protein CutF precursor / Lipoprotein NlpE involeved in surface adhesion [K06079]
- cpxA (ECRM13516_4761): Copper sensory histidine kinase CpxA [K07640; EC 2.7.13.3]
- cpxR (ECRM13516_4762): Copper-sensing two-component system response regulator CpxR [K07662]
- amiA (ECRM13516_3121): N-acetylmuramoyl-L-alanine amidase [K01448; EC 3.5.1.28]
- ECRM13516_3544: N-acetylmuramoyl-L-alanine amidase [K01448; EC 3.5.1.28]
- amiB (ECRM13516_5178): N-acetylmuramoyl-L-alanine amidase [K01448; EC 3.5.1.28]
- ycfS (ECRM13516_1363): L,D-transpeptidase YcfS [K19236]
- htrA (ECRM13516_0171): HtrA protease/chaperone protein [K04771; EC 3.4.21.107]
- dsbA (ECRM13516_4710): Periplasmic thiol:disulfide interchange protein DsbA [K03673; EC 1.8.4.15]
- ppiA (ECRM13516_4107): Peptidyl-prolyl cis-trans isomerase ppiA precursor [K03767; EC 5.2.1.8]
- marA (ECRM13516_1897): Multiple antibiotic resistance protein MarA [K13632]
- cmeA (ECRM13516_1677): RND efflux system, membrane fusion protein CmeA [K03585]
- acrA (ECRM13516_0447): Acriflavine resistance protein A (AcrA) [K03585]
- cmeB (ECRM13516_1678): RND efflux system, inner membrane transporter CmeB [K18138]
- acrB (ECRM13516_0446): RND efflux system, inner membrane transporter CmeB [K18138]
- tolC (ECRM13516_3804): Type I secretion outer membrane protein, TolC precursor [K12340]
- lpxA (ECRM13516_0191): Acyl-[acyl-carrier-protein]--UDP-N-acetylglucosamine O-acyltransferase [K00677; EC 2.3.1.129]

Name of this pathway: Cationic antimicrobial peptide (CAMP) resistance - Escherichia coli O145:H28 RM13516 (EHEC)
KEGG pathway ecoh01503
Class: Human Diseases > Drug resistance: antimicrobial
